glycogen degradation I in Fusobacterium periodonticum
Subsystem of Generated by homology with MetaCyc database (JunGeng/Microbiota-D3), a genome-scale metabolic model of Fusobacterium periodonticum. It holds 3 reactions and 3 genes.

1. glucokinase;alpha-D-glucopyranose 6-kinase;ATP:D-glucose 6-phosphotransferase;hexokinase (GLUCOKIN-RXN), EC 2.7.1.1, 2.7.1.2
   ATP + D-Glucose → ADP + D-glucose-6-phosphate + H+  (system)
   Genes: WP_008793744.1
   Rhea 17825; KEGG R01786, R00299

2. phosphoglucomutase;alpha-phosphoglucomutase (PHOSPHOGLUCMUT-RXN), EC 5.4.2.2
   alpha-D-glucopyranose 1-phosphate ⇌ D-glucose-6-phosphate  (system)
   Genes: WP_008793380.1
   Rhea 23539; KEGG R00959

3. amylomaltase;maltotriose alpha-1,4-glucanotransferase;maltotriose 4-alpha-glucanotransferase;maltotriose alpha-1,4-D-glucanotransferase (AMYLOMALT-RXN), EC 2.4.1.25
   D-Glucose + maltotetraose ⇌ Maltose + maltotriose  (system)
   Genes: WP_008793708.1